Glyoxylate and dicarboxylate metabolism in an organism or community that the file does not name
Subsystem of MegaModel for ASV00239;seqs=120783;samples=1230 from 2 members (ModelSEED/MicrobiomeNotebooks), a genome-scale metabolic model of an organism or community that the file does not name. It holds 3 reactions and 2 genes.
The model file names no subsystems; reactions are grouped by the subsystem or pathway that their identifiers have in BiGG, VMH, KEGG or MetaCyc, so a group may be only a fragment of its pathway.

reaction | equation | compartment | EC | gene rule | PMID
DDPGA: 2-dehydro-3-deoxy-phosphogluconate aldolase | 4-hydroxy-2-oxoglutarate(2-) ⇌ glyoxylate + Pyruvate | cytosol | 4.1.2.14 | A4V00_RS07035 and A4V00_RS07035 | -
TRSAR: tartronate semialdehyde reductase irreversible | 2-Hydroxy-3-oxopropanoate + H+ + NADH → D-glycerate + NAD+ | cytosol | - | A4V00_RS01020 | -
TRSARry: tartronate semialdehyde reductase, NADP | 2-Hydroxy-3-oxopropanoate + H+ + NADPH ⇌ D-glycerate + NADP+ | cytosol | 1.1.1.60 | A4V00_RS01020 | -

Genes: A4V00_RS07035, A4V00_RS01020